Reactions with no subsystem in Komagataella phaffii GS115 (part 1 of 129)
Subsystem of modelPP_HSA (edkerk/pcSecYeastSpecies), a genome-scale metabolic model of Komagataella phaffii GS115. It holds 18092 reactions and 849 genes.

reaction | equation | compartment | EC | gene rule | PMID
FTHFL2: formate-tetrahydrofolate ligase | H2O + ATP + 5-Formyltetrahydrofolate => H+ + Phosphate + ADP + 10-Formyltetrahydrofolate | cytoplasm | - | - | -
NFORTYRS: N-Formyl-tyrosine synthase | L-Tyrosine + 10-Formyltetrahydrofolate => H+ + Tetrahydrofolate + N-Formyl-L-tyrosine | cytoplasm | - | - | -
NFTYROX_no_1_fwd: N-formyltyrosine oxidase | H+ + NADPH + 2 N-Formyl-L-tyrosine => NADP + N,N-bisformyl-dityrosine | cytoplasm | - | PAS_chr4_0806 | -
NFTYROX_no_2_fwd: N-formyltyrosine oxidase | H+ + NADPH + 2 N-Formyl-L-tyrosine => NADP + N,N-bisformyl-dityrosine | cytoplasm | - | PAS_chr3_0957 | -
COF: Cofactor composition (mmol/g DCW) | 1e-06 NAD+ [cytoplasm] + 1e-06 NADP [cytoplasm] + 1e-06 Reduced glutathione [cytoplasm] + 1e-06 CoA [cytoplasm] + 1e-06 FAD [cytoplasm] + 1e-06 FMN [cytoplasm] + 1e-06 Ubiquinone-6 [mitochondrion] + 1e-06 Protoheme [mitochondrion] + 1e-06 Thiamine [cytoplasm] + 1e-06 Tetrahydrofolate [cytoplasm] + 1e-06 Biotin [cytoplasm] => Cofactors and small molecules [cytoplasm] | several | - | - | -
BIOMASS: Biomass composition (g/g) | 45 H2O + 45 ATP + 0.062 Lipids + 0.120213 Protein + 0.369 Carbohydrates + 0.066 RNA + 0.0013 DNA + Cofactors and small molecules => 45 H+ + 45 Phosphate + 45 ADP + Biomass | cytoplasm | - | - | -
BIOMASS8020: Biomass composition 80:20 (g/g) | 104.7 H2O + 104.7 ATP + 0.088 Lipids + 0.349 Protein + 0.359 Carbohydrates + 0.05 RNA + 0.001 DNA + Cofactors and small molecules => 104.7 H+ + 104.7 Phosphate + 104.7 ADP + Biomass | cytoplasm | - | - | - Closed in the default model.
BIOMASS6040: Biomass composition 60:40 (g/g) | 125.65 H2O + 94.71 ATP + 0.065 Lipids + 0.378 Protein + 0.304 Carbohydrates + 0.053 RNA + 0.0015 DNA + Cofactors and small molecules => 94.71 H+ + 94.71 Phosphate + 94.71 ADP + Biomass | cytoplasm | - | - | - Closed in the default model.
BIOMASS4060: Biomass composition 40:60 (g/g) | 21.067 H2O + 125.65 ATP + 0.073 Lipids + 0.427 Protein + 0.291 Carbohydrates + 0.045 RNA + 0.0029 DNA + Cofactors and small molecules => 125.65 H+ + 125.65 Phosphate + 125.65 ADP + Biomass | cytoplasm | - | - | - Closed in the default model.
BIOMASS8020b: Biomass composition 80:20 (g/g) | 69.79 H2O + 69.79 ATP + 0.016 Lipids + 0.385 Protein + 0.388 Carbohydrates + 0.069 RNA + 0.0013 DNA + Cofactors and small molecules => 69.79 H+ + 69.79 Phosphate + 69.79 ADP + Biomass | cytoplasm | - | - | - Closed in the default model.
BIOMASS6040b: Biomass composition 60:40 (g/g) | 90.8 H2O + 90.8 ATP + 0.019 Lipids + 0.421 Protein + 0.371 Carbohydrates + 0.063 RNA + 0.0017 DNA + Cofactors and small molecules => 90.8 H+ + 90.8 Phosphate + 90.8 ADP + Biomass | cytoplasm | - | - | - Closed in the default model.
BIOMASS4060b: Biomass composition 40:60 (g/g) | 89.69 H2O + 89.69 ATP + 0.057 Lipids + 0.368 Protein + 0.33 Carbohydrates + 0.065 RNA + 0.0019 DNA + Cofactors and small molecules => 89.69 H+ + 89.69 Phosphate + 89.69 ADP + Biomass | cytoplasm | - | - | - Closed in the default model.
BIOMASS_glyc: Biomass composition (g/g)- Glycerol | 70.66 H2O + 70.66 ATP + 0.0248 Lipids + 0.4097 Protein + 0.3589 Carbohydrates + 0.0737 RNA + 0.0019 DNA + Cofactors and small molecules => 70.66 H+ + 70.66 Phosphate + 70.66 ADP + Biomass | cytoplasm | - | - | - Closed in the default model.
BIOMASS_meoh: Biomass composition (g/g)- Methanol | 166.771 H2O + 166.771 ATP + 0.0197 Lipids + 0.5023 Protein + 0.2724 Carbohydrates + 0.0649 RNA + 0.0018 DNA + Cofactors and small molecules => 166.771 H+ + 166.771 Phosphate + 166.771 ADP + Biomass | cytoplasm | - | - | - Closed in the default model.
AICART_no_1_rvs: phosphoribosylaminoimidazolecarboxamide formyltransferase | Tetrahydrofolate + 5-Formamido-1-(5-phospho-D-ribosyl)imidazole-4-carboxamide => 10-Formyltetrahydrofolate + 5-Amino-1-(5-Phospho-D-ribosyl)imidazole-4-carboxamide | cytoplasm | - | PAS_chr2-1_0660 | -
MTHFC_no_1_rvs: methenyltetrahydrofolate cyclohydrolase | H+ + 10-Formyltetrahydrofolate => H2O + 5,10-Methenyltetrahydrofolate | cytoplasm | - | PAS_chr1-4_0632 | -
MTHFC_no_1_fwd: methenyltetrahydrofolate cyclohydrolase | H2O + 5,10-Methenyltetrahydrofolate => H+ + 10-Formyltetrahydrofolate | cytoplasm | - | PAS_chr1-4_0632 | -
AICART_no_1_fwd: phosphoribosylaminoimidazolecarboxamide formyltransferase | 10-Formyltetrahydrofolate + 5-Amino-1-(5-Phospho-D-ribosyl)imidazole-4-carboxamide => Tetrahydrofolate + 5-Formamido-1-(5-phospho-D-ribosyl)imidazole-4-carboxamide | cytoplasm | - | PAS_chr2-1_0660 | -
IMPC_no_1_rvs: IMP cyclohydrolase | 5-Formamido-1-(5-phospho-D-ribosyl)imidazole-4-carboxamide => H2O + IMP | cytoplasm | - | PAS_chr2-1_0660 | -
ADSS_no_1_fwd: adenylosuccinate synthase | IMP + GTP + L-Aspartate => 2 H+ + Phosphate + GDP + N6-(1,2-Dicarboxyethyl)-AMP | cytoplasm | - | PAS_chr4_0613 | -
ADSL1r_no_1_fwd: adenylsuccinate lyase | N6-(1,2-Dicarboxyethyl)-AMP => AMP + Fumarate | cytoplasm | - | PAS_chr2-2_0329 | -
DHORDfum_no_1_fwd: Fumarate dependent DHORD | Fumarate + (S)-Dihydroorotate => Succinate + Orotate | cytoplasm | - | PAS_chr2-2_0021 | -
ORPT_no_1_rvs: orotate phosphoribosyltransferase | 5-Phospho-alpha-D-ribose 1-diphosphate + Orotate => Diphosphate + Orotidine 5'-phosphate | cytoplasm | - | PAS_chr3_1197 | -
OMPDC_no_1_fwd: orotidine-5'-phosphate decarboxylase | H+ + Orotidine 5'-phosphate => CO2 + UMP | cytoplasm | - | PAS_chr3_0381 | -
fabRNA: FAB RNA mmol/g | 4.352 H2O + 7.46 ATP + 0.673 AMP + 0.728 UMP + 0.961 GMP + 0.782 CMP => 7.46 H+ + 7.46 Phosphate + 7.46 ADP + fabRNA | cytoplasm | - | - | -
pFAB: total fab g/g fab | 0.997 fabAA + 0.003 fabRNA + 2.84e-05 fabDNA => fab | cytoplasm | - | - | -
rolRNA: ROL RNA mmol/g | 4.342 H2O + 7.444 ATP + 0.977 AMP + 0.716 UMP + 0.808 GMP + 0.601 CMP => 7.444 H+ + 7.444 Phosphate + 7.444 ADP + rolRNA | cytoplasm | - | - | - Closed in the default model.
pROL: total ROL g/g ROL | 0.997 rolAA + 0.003 rolRNA + 2.84e-05 rolDNA => rol | cytoplasm | - | - | - Closed in the default model.
NTD2_no_1_fwd: 5'-nucleotidase (UMP) | H2O + UMP => Phosphate + Uridine | cytoplasm | - | PAS_chr1-3_0130 | -
TRNADHUS_no_1_fwd: tRNA-dihydrouridine synthase | H+ + NADPH + Uridine => NADP + 3,4-dihydrouridine | cytoplasm | - | PAS_chr1-4_0247 | -
TRNADHUS_no_2_fwd: tRNA-dihydrouridine synthase | H+ + NADPH + Uridine => NADP + 3,4-dihydrouridine | cytoplasm | - | PAS_FragB_0019 | -
URIK1_no_1_fwd: uridine kinase (ATP:Uridine) | ATP + Uridine => H+ + ADP + UMP | cytoplasm | - | PAS_chr2-1_0770 | -
RNA_no_1_fwd: RNA composition (mmol/g) - polymerization | 0.8794 AMP + 0.7618 UMP + 0.7045 GMP + 0.7774 CMP => RNA | cytoplasm | - | PAS_chr3_0942 and PAS_chr1-1_0259 and PAS_chr3_0568 and PAS_chr3_0651 and PAS_chr3_0574 and PAS_chr2-2_0431 and PAS_chr2-2_0387 and PAS_chr2-1_0125 and PAS_chr2-1_0554 and PAS_chr4_0826 and PAS_chr1-4_0324 and PAS_chr4_0925 and PAS_chr4_0697 and PAS_chr4_0302 and PAS_chr4_0239 and PAS_chr1-4_0645 and PAS_chr4_0735 | -
RNA_no_2_fwd: RNA composition (mmol/g) - polymerization | 0.8794 AMP + 0.7618 UMP + 0.7045 GMP + 0.7774 CMP => RNA | cytoplasm | - | PAS_chr1-4_0359 | -
RNA_no_3_fwd: RNA composition (mmol/g) - polymerization | 0.8794 AMP + 0.7618 UMP + 0.7045 GMP + 0.7774 CMP => RNA | cytoplasm | - | PAS_chr2-1_0223 | -
RNA_no_4_fwd: RNA composition (mmol/g) - polymerization | 0.8794 AMP + 0.7618 UMP + 0.7045 GMP + 0.7774 CMP => RNA | cytoplasm | - | PAS_chr2-2_0434 | -
RNA_no_5_fwd: RNA composition (mmol/g) - polymerization | 0.8794 AMP + 0.7618 UMP + 0.7045 GMP + 0.7774 CMP => RNA | cytoplasm | - | PAS_chr2-2_0309 | -
RNA_no_6_fwd: RNA composition (mmol/g) - polymerization | 0.8794 AMP + 0.7618 UMP + 0.7045 GMP + 0.7774 CMP => RNA | cytoplasm | - | PAS_chr2-2_0104 | -
RNA_no_7_fwd: RNA composition (mmol/g) - polymerization | 0.8794 AMP + 0.7618 UMP + 0.7045 GMP + 0.7774 CMP => RNA | cytoplasm | - | PAS_chr3_0157 | -
RNA_no_8_fwd: RNA composition (mmol/g) - polymerization | 0.8794 AMP + 0.7618 UMP + 0.7045 GMP + 0.7774 CMP => RNA | cytoplasm | - | PAS_chr3_0244 | -
RNA_no_9_fwd: RNA composition (mmol/g) - polymerization | 0.8794 AMP + 0.7618 UMP + 0.7045 GMP + 0.7774 CMP => RNA | cytoplasm | - | PAS_chr3_0244 | -
RNA_no_10_fwd: RNA composition (mmol/g) - polymerization | 0.8794 AMP + 0.7618 UMP + 0.7045 GMP + 0.7774 CMP => RNA | cytoplasm | - | PAS_chr3_0707 | -
RNA_no_11_fwd: RNA composition (mmol/g) - polymerization | 0.8794 AMP + 0.7618 UMP + 0.7045 GMP + 0.7774 CMP => RNA | cytoplasm | - | PAS_chr4_0344 | -
RNA_no_12_fwd: RNA composition (mmol/g) - polymerization | 0.8794 AMP + 0.7618 UMP + 0.7045 GMP + 0.7774 CMP => RNA | cytoplasm | - | PAS_chr4_0906 | -
UMPK_no_1_fwd: UMP kinase | ATP + UMP => ADP + UDP | cytoplasm | - | PAS_chr2-1_0543 | -
URIK2_no_1_fwd: uridine kinase (GTP:Uridine) | GTP + Uridine => H+ + UMP + GDP | cytoplasm | - | PAS_chr2-1_0770 | -
ORPT_no_1_fwd: orotate phosphoribosyltransferase | Diphosphate + Orotidine 5'-phosphate => 5-Phospho-alpha-D-ribose 1-diphosphate + Orotate | cytoplasm | - | PAS_chr3_1197 | -
XPPT_no_1_fwd: xanthine phosphoribosyltransferase | 5-Phospho-alpha-D-ribose 1-diphosphate + Xanthine => Diphosphate + Xanthosine 5'-phosphate | cytoplasm | - | PAS_chr2-1_0681 | -
GMPS2_no_1_fwd: GMP synthase | H2O + L-Glutamine + ATP + Xanthosine 5'-phosphate => Diphosphate + 2 H+ + L-Glutamate + AMP + GMP | cytoplasm | - | PAS_chr1-3_0191 | -
PROTEINS: Aminoacid composition mmol/g) | 0.803 L-Glutamine + 0.803 L-Glutamate + 0.068 L-Methionine + 0.56 L-Serine + 0.932 L-Alanine + 0.389 L-Aspartate + 0.618 Glycine + 0.389 L-Asparagine + 0.609 L-Arginine + 0.114 Ornithine + 0.124 L-Tryptophan + 0.275 L-Phenylalanine + 0.563 L-Lysine + 0.189 L-Tyrosine + 0.515 L-Threonine + 0.013 L-Cysteine + 0.616 L-Leucine + 0.162 L-Histidine + 0.507 L-Valine + 0.331 L-Proline + 0.387 L-Isoleucine => Protein | cytoplasm | - | - | -
fabAA: Fab protein | 30.6 H2O + 0.336 L-Glutamine + 0.372 L-Glutamate + 39.873 ATP + 0.053 L-Methionine + 1.168 L-Serine + 0.495 L-Alanine + 0.407 L-Aspartate + 0.637 Glycine + 0.248 L-Asparagine + 0.336 L-Arginine + 0.124 L-Tryptophan + 0.389 L-Phenylalanine + 0.513 L-Lysine + 0.283 L-Tyrosine + 0.903 L-Threonine + 0.23 L-Cysteine + 0.726 L-Leucine + 0.177 L-Histidine + 0.867 L-Valine + 0.743 L-Proline + 0.265 L-Isoleucine => 39.873 H+ + 39.873 Phosphate + 39.873 ADP + fabAA | cytoplasm | - | - | -
PROTEINSglycmet05: Aminoacid compositionmu 0.05 (mmol/g) | 0.619 L-Glutamine + 0.619 L-Glutamate + 0.018 L-Methionine + 0.578 L-Serine + 0.777 L-Alanine + 0.447 L-Aspartate + 0.714 Glycine + 0.447 L-Asparagine + 0.678 L-Arginine + 0.09 L-Tryptophan + 0.307 L-Phenylalanine + 0.596 L-Lysine + 0.235 L-Tyrosine + 0.587 L-Threonine + 0.036 L-Cysteine + 0.66 L-Leucine + 0.208 L-Histidine + 0.515 L-Valine + 0.461 L-Proline + 0.407 L-Isoleucine => Protein | cytoplasm | - | - | - Closed in the default model.
PROTEINSglycmet16: Aminoacid compositionmu 0.16 (mmol/g) | 0.718 L-Glutamine + 0.718 L-Glutamate + 0.001 L-Methionine + 0.572 L-Serine + 0.927 L-Alanine + 0.413 L-Aspartate + 0.681 Glycine + 0.413 L-Asparagine + 0.681 L-Arginine + 0.091 L-Tryptophan + 0.291 L-Phenylalanine + 0.627 L-Lysine + 0.191 L-Tyrosine + 0.554 L-Threonine + 0.009 L-Cysteine + 0.627 L-Leucine + 0.191 L-Histidine + 0.5 L-Valine + 0.418 L-Proline + 0.4 L-Isoleucine => Protein | cytoplasm | - | - | - Closed in the default model.
rolAA: ROL protein | 30.062 H2O + 0.44 L-Glutamine + 0.305 L-Glutamate + 39.172 ATP + 0.034 L-Methionine + 0.813 L-Serine + 0.508 L-Alanine + 0.44 L-Aspartate + 0.711 Glycine + 0.373 L-Asparagine + 0.305 L-Arginine + 0.102 L-Tryptophan + 0.508 L-Phenylalanine + 0.508 L-Lysine + 0.406 L-Tyrosine + 0.745 L-Threonine + 0.203 L-Cysteine + 0.576 L-Leucine + 0.203 L-Histidine + 0.88 L-Valine + 0.508 L-Proline + 0.542 L-Isoleucine => 39.172 H+ + 39.172 Phosphate + 39.172 ADP + rolAA | cytoplasm | - | - | - Closed in the default model.
PROTEINS_glyc: Aminoacid composition (mmol/g) - Glycerol | 0.7272 L-Glutamine + 0.7272 L-Glutamate + 0.0749 L-Methionine + 0.6103 L-Serine + 0.8071 L-Alanine + 0.4495 L-Aspartate + 0.5811 Glycine + 0.4495 L-Asparagine + 0.4967 L-Arginine + 0.097 L-Tryptophan + 0.2932 L-Phenylalanine + 0.6166 L-Lysine + 0.2054 L-Tyrosine + 0.6189 L-Threonine + 0.032 L-Cysteine + 0.6606 L-Leucine + 0.1909 L-Histidine + 0.5404 L-Valine + 0.4063 L-Proline + 0.4094 L-Isoleucine => Protein | cytoplasm | - | - | - Closed in the default model.
PROTEINS_meoh: Aminoacid composition (mmol/g) - Methanol | 0.6083 L-Glutamine + 0.6083 L-Glutamate + 0.0892 L-Methionine + 0.5668 L-Serine + 0.7674 L-Alanine + 0.5356 L-Aspartate + 0.6344 Glycine + 0.5356 L-Asparagine + 0.5053 L-Arginine + 0.081 L-Tryptophan + 0.3099 L-Phenylalanine + 0.6194 L-Lysine + 0.2376 L-Tyrosine + 0.5692 L-Threonine + 0.0357 L-Cysteine + 0.6906 L-Leucine + 0.2242 L-Histidine + 0.5356 L-Valine + 0.4001 L-Proline + 0.4333 L-Isoleucine => Protein | cytoplasm | - | - | - Closed in the default model.
OHPBAT_no_1_fwd: O-Phospho-4-hydroxy-L-threonine:2-oxoglutarate aminotransferase | L-Glutamate + 2-Oxo-3-hydroxy-4-phosphobutanoate => 2-Oxoglutarate + O-Phospho-4-hydroxy-L-threonine | cytoplasm | - | PAS_chr3_0566 | -
OHPBAT_no_1_rvs: O-Phospho-4-hydroxy-L-threonine:2-oxoglutarate aminotransferase | 2-Oxoglutarate + O-Phospho-4-hydroxy-L-threonine => L-Glutamate + 2-Oxo-3-hydroxy-4-phosphobutanoate | cytoplasm | - | PAS_chr3_0566 | -
TRPTA_no_1_rvs: tryptophan transaminase | L-Glutamate + Indolepyruvate => 2-Oxoglutarate + L-Tryptophan | cytoplasm | - | PAS_chr1-4_0608 | -
TRPTA_no_1_fwd: tryptophan transaminase | 2-Oxoglutarate + L-Tryptophan => L-Glutamate + Indolepyruvate | cytoplasm | - | PAS_chr1-4_0608 | -
TRPTA_no_2_rvs: tryptophan transaminase | L-Glutamate + Indolepyruvate => 2-Oxoglutarate + L-Tryptophan | cytoplasm | - | PAS_chr4_0147 | -
TRPTA_no_2_fwd: tryptophan transaminase | 2-Oxoglutarate + L-Tryptophan => L-Glutamate + Indolepyruvate | cytoplasm | - | PAS_chr4_0147 | -
AATA_no_1_fwd: 2-aminoadipate transaminase | L-Glutamate + 2-Oxoadipate => 2-Oxoglutarate + L-2-Aminoadipate | cytoplasm | - | PAS_chr1-4_0608 | -
AASAD2_no_1_fwd: L-aminoadipate-semialdehyde dehydrogenase (NADH) | H+ + ATP + NADH + L-2-Aminoadipate => Diphosphate + NAD+ + AMP + L-2-Aminoadipate 6-semialdehyde | cytoplasm | - | PAS_chr1-4_0153 | -
AASAD3_no_1_fwd: L-aminoadipate-semialdehyde dehydrogenase (NADH) | H2O + NAD+ + L-2-Aminoadipate 6-semialdehyde => 2 H+ + NADH + L-2-Aminoadipate | cytoplasm | - | PAS_chr1-4_0153 | -
AASAD1_no_1_fwd: L-aminoadipate-semialdehyde dehydrogenase (NADPH) | H+ + ATP + NADPH + L-2-Aminoadipate => Diphosphate + AMP + NADP + L-2-Aminoadipate 6-semialdehyde | cytoplasm | - | PAS_chr1-4_0153 | -
SACCD1_no_1_fwd: saccharopine dehydrogenase (NADP, L-glutamate forming) | H+ + L-Glutamate + NADPH + L-2-Aminoadipate 6-semialdehyde => H2O + NADP + L-Saccharopine | cytoplasm | - | PAS_chr3_0528 | -
SACCD1_no_1_rvs: saccharopine dehydrogenase (NADP, L-glutamate forming) | H2O + NADP + L-Saccharopine => H+ + L-Glutamate + NADPH + L-2-Aminoadipate 6-semialdehyde | cytoplasm | - | PAS_chr3_0528 | -
ALATA_L_no_1_rvs: L-alanine transaminase | L-Glutamate + Pyruvate => 2-Oxoglutarate + L-Alanine | cytoplasm | - | PAS_chr3_0482 | -
3SALATAi_no_1_fwd: 3-sulfino-alanine transaminase (irreversible) | 2-Oxoglutarate + 3-Sulfino-L-alanine => L-Glutamate + 3-Sulfinylpyruvate | cytoplasm | - | PAS_chr1-1_0200 | -
ASPTA_no_1_rvs: aspartate transaminase | L-Glutamate + Oxaloacetate => 2-Oxoglutarate + L-Aspartate | cytoplasm | - | PAS_chr4_0974 | -
3SALATAi_no_2_fwd: 3-sulfino-alanine transaminase (irreversible) | 2-Oxoglutarate + 3-Sulfino-L-alanine => L-Glutamate + 3-Sulfinylpyruvate | cytoplasm | - | PAS_chr4_0974 | -
DHFS_no_1_fwd: dihydrofolate synthase | L-Glutamate + ATP + Dihydropteroate => H+ + Phosphate + ADP + 7,8-Dihydrofolate | cytoplasm | - | PAS_chr1-4_0009 | -
DHFRi_no_1_fwd: dihydrofolate reductase (irreversible) | H+ + NADPH + 7,8-Dihydrofolate => NADP + Tetrahydrofolate | cytoplasm | - | PAS_chr1-4_0697 | -
FTHFLi_no_1_fwd: formate-tetrahydrofolate ligase | ATP + Formate + Tetrahydrofolate => Phosphate + ADP + 10-Formyltetrahydrofolate | cytoplasm | - | PAS_chr1-4_0632 | -
GARFTi_no_1_fwd: phosphoribosylglycinamide formyltransferase, irreversible | 10-Formyltetrahydrofolate + N1-(5-Phospho-D-ribosyl)glycinamide => H+ + Tetrahydrofolate + N2-Formyl-N1-(5-phospho-D-ribosyl)glycinamide | cytoplasm | - | PAS_chr2-1_0121 | -
PRFGS_no_1_fwd: phosphoribosylformylglycinamidine synthase | H2O + L-Glutamine + ATP + N2-Formyl-N1-(5-phospho-D-ribosyl)glycinamide => H+ + Phosphate + L-Glutamate + ADP + 2-(Formamido)-N1-(5-phospho-D-ribosyl)acetamidine | cytoplasm | - | PAS_chr1-4_0551 | -
PRAIS_no_1_fwd: phosphoribosylaminoimidazole synthase | ATP + 2-(Formamido)-N1-(5-phospho-D-ribosyl)acetamidine => Phosphate + ADP + 5-amino-1-(5-phospho-D-ribosyl)imidazole | cytoplasm | - | PAS_chr2-1_0121 | -
AIRCr_no_1_fwd: phosphoribosylaminoimidazole carboxylase | CO2 + 5-amino-1-(5-phospho-D-ribosyl)imidazole => H+ + 5-amino-1-(5-phospho-D-ribosyl)imidazole-4-carboxylate | cytoplasm | - | PAS_chr3_0085 | -
AIRCr_no_1_rvs: phosphoribosylaminoimidazole carboxylase | H+ + 5-amino-1-(5-phospho-D-ribosyl)imidazole-4-carboxylate => CO2 + 5-amino-1-(5-phospho-D-ribosyl)imidazole | cytoplasm | - | PAS_chr3_0085 | -
PRASCS_no_1_fwd: phosphoribosylaminoimidazolesuccinocarboxamide synthase | ATP + L-Aspartate + 5-amino-1-(5-phospho-D-ribosyl)imidazole-4-carboxylate => 2 H+ + Phosphate + ADP + (S)-2-[5-Amino-1-(5-phospho-D-ribosyl)imidazole-4-carboxamido]succinate | cytoplasm | - | PAS_chr1-4_0450 | -
ADSL2r_no_1_fwd: adenylosuccinate lyase | (S)-2-[5-Amino-1-(5-phospho-D-ribosyl)imidazole-4-carboxamido]succinate => Fumarate + 5-Amino-1-(5-Phospho-D-ribosyl)imidazole-4-carboxamide | cytoplasm | - | PAS_chr2-2_0329 | -
ADSL2r_no_1_rvs: adenylosuccinate lyase | Fumarate + 5-Amino-1-(5-Phospho-D-ribosyl)imidazole-4-carboxamide => (S)-2-[5-Amino-1-(5-phospho-D-ribosyl)imidazole-4-carboxamido]succinate | cytoplasm | - | PAS_chr2-2_0329 | -
PRASCS_no_1_rvs: phosphoribosylaminoimidazolesuccinocarboxamide synthase | 2 H+ + Phosphate + ADP + (S)-2-[5-Amino-1-(5-phospho-D-ribosyl)imidazole-4-carboxamido]succinate => ATP + L-Aspartate + 5-amino-1-(5-phospho-D-ribosyl)imidazole-4-carboxylate | cytoplasm | - | PAS_chr1-4_0450 | -
ASPO1_no_1_fwd: L-aspartate oxidase | H2O + Oxygen + L-Aspartate => Ammonium + H2O2 + Oxaloacetate | cytoplasm | - | PAS_chr3_0406 | -
MDH_no_1_rvs: malate dehydrogenase | H+ + NADH + Oxaloacetate => NAD+ + L-Malate | cytoplasm | - | PAS_chr4_0815 | -
ME1_no_1_fwd: malic enzyme (NAD) | NAD+ + L-Malate => CO2 + NADH + Pyruvate | cytoplasm | - | PAS_chr3_0181 | -
CITMALS: D-citramalate synthase | H2O + Pyruvate + Acetyl-CoA => H+ + CoA + (R)-2-Methylmalate | cytoplasm | - | - | - Closed in the default model.
CITCONH: (R)-2-Methylmalate hydro-lyase | (R)-2-Methylmalate => H2O + Citraconate | cytoplasm | - | - | -
E3MMALH: 3-isopropylmalate/(R)-2-methylmalate dehydratase | H2O + Citraconate => D-erythro-3-Methylmalate | cytoplasm | - | - | -
E3MMALOR_no_1_fwd: (2R,3S)-3-methylmalate:NAD+ oxidoreductase | NAD+ + D-erythro-3-Methylmalate => CO2 + NADH + 2-Oxobutanoate | cytoplasm | - | PAS_chr3_0039 | -
PHEPYRAT_no_1_fwd: L-phenylalanine:pyruvate aminotransferase | Pyruvate + L-Phenylalanine => L-Alanine + Phenylpyruvate | cytoplasm | - | PAS_chr4_0147 | -
PHEPYRAT_no_1_rvs: L-phenylalanine:pyruvate aminotransferase | L-Alanine + Phenylpyruvate => Pyruvate + L-Phenylalanine | cytoplasm | - | PAS_chr4_0147 | -
PHEPYRAT_no_2_fwd: L-phenylalanine:pyruvate aminotransferase | Pyruvate + L-Phenylalanine => L-Alanine + Phenylpyruvate | cytoplasm | - | PAS_chr1-1_0200 | -
PHEPYRAT_no_2_rvs: L-phenylalanine:pyruvate aminotransferase | L-Alanine + Phenylpyruvate => Pyruvate + L-Phenylalanine | cytoplasm | - | PAS_chr1-1_0200 | -
PHEPYRAT_no_3_fwd: L-phenylalanine:pyruvate aminotransferase | Pyruvate + L-Phenylalanine => L-Alanine + Phenylpyruvate | cytoplasm | - | PAS_chr1-4_0608 | -
PHEPYRAT_no_3_rvs: L-phenylalanine:pyruvate aminotransferase | L-Alanine + Phenylpyruvate => Pyruvate + L-Phenylalanine | cytoplasm | - | PAS_chr1-4_0608 | -
PHEPYRAT_no_4_fwd: L-phenylalanine:pyruvate aminotransferase | Pyruvate + L-Phenylalanine => L-Alanine + Phenylpyruvate | cytoplasm | - | PAS_chr2-1_0684 | -
PHEPYRAT_no_4_rvs: L-phenylalanine:pyruvate aminotransferase | L-Alanine + Phenylpyruvate => Pyruvate + L-Phenylalanine | cytoplasm | - | PAS_chr2-1_0684 | -
PHEPYRAT_no_5_fwd: L-phenylalanine:pyruvate aminotransferase | Pyruvate + L-Phenylalanine => L-Alanine + Phenylpyruvate | cytoplasm | - | PAS_chr4_0974 | -
PHEPYRAT_no_5_rvs: L-phenylalanine:pyruvate aminotransferase | L-Alanine + Phenylpyruvate => Pyruvate + L-Phenylalanine | cytoplasm | - | PAS_chr4_0974 | -
PHETA1_no_1_fwd: phenylalanine transaminase | 2-Oxoglutarate + L-Phenylalanine => L-Glutamate + Phenylpyruvate | cytoplasm | - | PAS_chr1-4_0608 | -
DHFS_no_2_fwd: dihydrofolate synthase | L-Glutamate + ATP + Dihydropteroate => H+ + Phosphate + ADP + 7,8-Dihydrofolate | cytoplasm | - | PAS_chr4_0196 | -
GLNS_no_1_fwd: glutamine synthetase | Ammonium + L-Glutamate + ATP => H+ + Phosphate + L-Glutamine + ADP | cytoplasm | - | PAS_chr4_0785 | -
PYDXS_no_1_fwd: pyridoxal 5'-phosphate synthase (glutamine hydrolysing) | L-Glutamine + Glyceraldehyde 3-phosphate + D-Ribulose 5-phosphate => 3 H2O + H+ + Phosphate + L-Glutamate + Pyridoxal 5'-phosphate | cytoplasm | - | PAS_chr1-4_0392 | -
GLU5K_no_1_fwd: glutamate 5-kinase | L-Glutamate + ATP => ADP + L-Glutamate 5-phosphate | cytoplasm | - | PAS_chr3_0294 | -
G5SD2_no_1_fwd: glutamate-5-semialdehyde dehydrogenase | H+ + NADH + L-Glutamate 5-phosphate => Phosphate + NAD+ + L-Glutamate 5-semialdehyde | cytoplasm | - | PAS_chr4_0665 | -
G5SADr: L-glutamate 5-semialdehyde dehydratase, reversible | L-Glutamate 5-semialdehyde <=> H2O + H+ + 1-Pyrroline-5-carboxylate | cytoplasm | - | - | -
P5CR_no_1_fwd: pyrroline-5-carboxylate reductase | 2 H+ + NADPH + 1-Pyrroline-5-carboxylate => NADP + L-Proline | cytoplasm | - | PAS_chr4_0398 | -
PROTRS_no_1_fwd: Prolyl-tRNA synthetase | ATP + L-Proline + tRNA(Pro) => Diphosphate + AMP + L-Prolyl-tRNA(Pro) | cytoplasm | - | PAS_chr2-2_0209 | -
r_AT250_GQ_6803479_peptide_translation | 946 H2O + 473 ATP + 473 GTP + 3 L-Tyrosyl-tRNA(Tyr) + 22 L-Alanyl-tRNA(Ala) + 5 L-Arginyl-tRNA(Arg) + 5 L-Asparaginyl-tRNA(Asn) + 4 L-Cysteinyl-tRNA(Cys) + 7 L-Glutaminyl-tRNA(Gln) + 21 Glycyl-tRNA(Gly) + 7 L-Histidyl-tRNA(His) + 12 L-Isoleucyl-tRNA(Ile) + 19 L-Leucyl-tRNA(Leu) + 20 L-Lysine-tRNA (Lys) + 12 L-Methionyl-tRNA (Met) + 11 L-Phenylalanyl-tRNA(Phe) + 14 L-Prolyl-tRNA(Pro) + 10 L-Seryl-tRNA(Ser) + 10 L-Threonyl-tRNA(Thr) + 2 L-Tryptophanyl-tRNA(Trp) + 22 L-Valyl-tRNA(Val) + 19 L-Aspartyl-tRNA(Asp) + 11 L-Glutamyl-tRNA(Glu) => 946 H+ + 946 Phosphate + 473 ADP + 473 GDP + 3 tRNA(Tyr) + 22 tRNA(Ala) + 5 tRNA(Arg) + 5 tRNA(Asn) + 4 tRNA(Cys) + 7 tRNA(Gln) + 21 tRNA(Gly) + 7 tRNA(His) + 12 tRNA(Ile) + 19 tRNA(Leu) + 20 tRNA(Lys) + 12 tRNA(Met) + 11 tRNA(Phe) + 14 tRNA(Pro) + 10 tRNA(Ser) + 10 tRNA(Thr) + 2 tRNA(Trp) + 22 tRNA(Val) + 19 tRNA(Asp) + 11 tRNA (Glu) + AT250_GQ_6803479_peptide | cytoplasm | - | - | -
AT250_GQ_6803479_folding_c: AT250_GQ_6803479 folding into c | AT250_GQ_6803479_peptide => AT250_GQ_6803479_folding | cytoplasm | - | - | -
RPE_no_1_fwd_complex_formation | AT250_GQ_6803479_folding => RPE_no_1_fwd_complex | cytoplasm | - | - | -
RPE_no_1_rvs_complex_formation | AT250_GQ_6803479_folding => RPE_no_1_rvs_complex | cytoplasm | - | - | -
AT250_GQ_6803479_misfold_c: AT250_GQ_6803479 Misfolding | AT250_GQ_6803479_folding => AT250_GQ_6803479_misfolding | cytoplasm | - | - | -
AT250_GQ_6803479_degradation_misfolding_c: AT250_GQ_6803479 Misfolding | AT250_GQ_6803479_misfolding => AT250_GQ_6803479_subunit | cytoplasm | - | - | -
r_AT250_GQ_6803479_subunit_degradation | 305 H2O + 305 ATP + AT250_GQ_6803479_subunit => 305 H+ + 305 Phosphate + 7 L-Glutamine + 11 L-Glutamate + 305 ADP + 12 L-Methionine + 10 L-Serine + 22 L-Alanine + 19 L-Aspartate + 21 Glycine + 5 L-Asparagine + 5 L-Arginine + 2 L-Tryptophan + 11 L-Phenylalanine + 20 L-Lysine + 3 L-Tyrosine + 10 L-Threonine + 4 L-Cysteine + 19 L-Leucine + 7 L-Histidine + 22 L-Valine + 14 L-Proline + 12 L-Isoleucine | cytoplasm | - | - | -
TYRPYRAT_no_1_rvs: L-tyrosine:pyruvate aminotransferase | L-Alanine + 3-(4-Hydroxyphenyl)pyruvate => Pyruvate + L-Tyrosine | cytoplasm | - | PAS_chr4_0147 | -
TYRPYRAT_no_1_fwd: L-tyrosine:pyruvate aminotransferase | Pyruvate + L-Tyrosine => L-Alanine + 3-(4-Hydroxyphenyl)pyruvate | cytoplasm | - | PAS_chr4_0147 | -
TYRPYRAT_no_2_rvs: L-tyrosine:pyruvate aminotransferase | L-Alanine + 3-(4-Hydroxyphenyl)pyruvate => Pyruvate + L-Tyrosine | cytoplasm | - | PAS_chr1-1_0200 | -
TYRPYRAT_no_2_fwd: L-tyrosine:pyruvate aminotransferase | Pyruvate + L-Tyrosine => L-Alanine + 3-(4-Hydroxyphenyl)pyruvate | cytoplasm | - | PAS_chr1-1_0200 | -
TYRPYRAT_no_3_rvs: L-tyrosine:pyruvate aminotransferase | L-Alanine + 3-(4-Hydroxyphenyl)pyruvate => Pyruvate + L-Tyrosine | cytoplasm | - | PAS_chr1-4_0608 | -
TYRPYRAT_no_3_fwd: L-tyrosine:pyruvate aminotransferase | Pyruvate + L-Tyrosine => L-Alanine + 3-(4-Hydroxyphenyl)pyruvate | cytoplasm | - | PAS_chr1-4_0608 | -
TYRPYRAT_no_4_rvs: L-tyrosine:pyruvate aminotransferase | L-Alanine + 3-(4-Hydroxyphenyl)pyruvate => Pyruvate + L-Tyrosine | cytoplasm | - | PAS_chr2-1_0684 | -
TYRPYRAT_no_4_fwd: L-tyrosine:pyruvate aminotransferase | Pyruvate + L-Tyrosine => L-Alanine + 3-(4-Hydroxyphenyl)pyruvate | cytoplasm | - | PAS_chr2-1_0684 | -
TYRPYRAT_no_5_rvs: L-tyrosine:pyruvate aminotransferase | L-Alanine + 3-(4-Hydroxyphenyl)pyruvate => Pyruvate + L-Tyrosine | cytoplasm | - | PAS_chr4_0974 | -
TYRPYRAT_no_5_fwd: L-tyrosine:pyruvate aminotransferase | Pyruvate + L-Tyrosine => L-Alanine + 3-(4-Hydroxyphenyl)pyruvate | cytoplasm | - | PAS_chr4_0974 | -
34HPPOR_no_1_fwd: 4-Hydroxyphenylpyruvate:oxygen oxidoreductase | Oxygen + 3-(4-Hydroxyphenyl)pyruvate => CO2 + Homogentisate | cytoplasm | - | PAS_chr4_0335 | -
TYRTAi_no_1_fwd: tyrosine transaminase, irreversible | L-Glutamate + 3-(4-Hydroxyphenyl)pyruvate => 2-Oxoglutarate + L-Tyrosine | cytoplasm | - | PAS_chr1-4_0608 | -
APAT2r_no_1_fwd: beta-alanine:2-oxoglutarate aminotransferase | 2-Oxoglutarate + beta-Alanine => L-Glutamate + 3-Oxopropanoate | cytoplasm | - | PAS_chr2-1_0107 | -
GLUCYS_no_1_fwd: gamma-glutamylcysteine synthetase | L-Glutamate + ATP + L-Cysteine => H+ + Phosphate + ADP + gamma-L-Glutamyl-L-cysteine | cytoplasm | - | PAS_chr1-1_0184 | -
GGLUCTC: gamma-glutamylcyclotransferase | gamma-L-Glutamyl-L-cysteine <=> 5-Oxoproline + L-Cysteine | cytoplasm | - | - | -
OPAHir_no_1_fwd: 5-Oxoproline amidohydrolase (ATP-hydrolysing) (ir) | 2 H2O + ATP + 5-Oxoproline => H+ + Phosphate + L-Glutamate + ADP | cytoplasm | - | PAS_chr2-2_0423 | -
GLUDC_no_1_fwd: Glutamate Decarboxylase | H+ + L-Glutamate => CO2 + 4-Aminobutanoate | cytoplasm | - | PAS_chr3_0965 | -
ABTA_no_1_fwd: 4-aminobutyrate transaminase | 2-Oxoglutarate + 4-Aminobutanoate => L-Glutamate + Succinate semialdehyde | cytoplasm | - | PAS_chr4_0677 | -
GLUDC_no_2_fwd: Glutamate Decarboxylase | H+ + L-Glutamate => CO2 + 4-Aminobutanoate | cytoplasm | - | PAS_chr2-1_0343 | -
ABTA_no_2_fwd: 4-aminobutyrate transaminase | 2-Oxoglutarate + 4-Aminobutanoate => L-Glutamate + Succinate semialdehyde | cytoplasm | - | PAS_chr2-1_0107 | -
GLUDxi_no_1_fwd: glutamate dehydrogenase (NAD) | H2O + L-Glutamate + NAD+ => H+ + Ammonium + 2-Oxoglutarate + NADH | cytoplasm | - | PAS_chr2-1_0311 | -
APAT2r_no_2_fwd: beta-alanine:2-oxoglutarate aminotransferase | 2-Oxoglutarate + beta-Alanine => L-Glutamate + 3-Oxopropanoate | cytoplasm | - | PAS_chr4_0677 | -
GLUTRS_no_1_fwd: Glutamyl-tRNA synthetase | L-Glutamate + ATP + tRNA (Glu) => Diphosphate + AMP + L-Glutamyl-tRNA(Glu) | cytoplasm | - | PAS_chr1-4_0598 | -
r_AT250_GQ_6803809_peptide_translation | 1258 H2O + 629 ATP + 629 GTP + 6 L-Tyrosyl-tRNA(Tyr) + 31 L-Alanyl-tRNA(Ala) + 11 L-Arginyl-tRNA(Arg) + 11 L-Asparaginyl-tRNA(Asn) + 4 L-Cysteinyl-tRNA(Cys) + 5 L-Glutaminyl-tRNA(Gln) + 21 Glycyl-tRNA(Gly) + 13 L-Histidyl-tRNA(His) + 19 L-Isoleucyl-tRNA(Ile) + 27 L-Leucyl-tRNA(Leu) + 17 L-Lysine-tRNA (Lys) + 7 L-Methionyl-tRNA (Met) + 17 L-Phenylalanyl-tRNA(Phe) + 18 L-Prolyl-tRNA(Pro) + 25 L-Seryl-tRNA(Ser) + 23 L-Threonyl-tRNA(Thr) + 3 L-Tryptophanyl-tRNA(Trp) + 22 L-Valyl-tRNA(Val) + 15 L-Aspartyl-tRNA(Asp) + 19 L-Glutamyl-tRNA(Glu) => 1258 H+ + 1258 Phosphate + 629 ADP + 629 GDP + 6 tRNA(Tyr) + 31 tRNA(Ala) + 11 tRNA(Arg) + 11 tRNA(Asn) + 4 tRNA(Cys) + 5 tRNA(Gln) + 21 tRNA(Gly) + 13 tRNA(His) + 19 tRNA(Ile) + 27 tRNA(Leu) + 17 tRNA(Lys) + 7 tRNA(Met) + 17 tRNA(Phe) + 18 tRNA(Pro) + 25 tRNA(Ser) + 23 tRNA(Thr) + 3 tRNA(Trp) + 22 tRNA(Val) + 15 tRNA(Asp) + 19 tRNA (Glu) + AT250_GQ_6803809_peptide | cytoplasm | - | - | -
AT250_GQ_6803809_folding_c: AT250_GQ_6803809 folding into c | AT250_GQ_6803809_peptide => AT250_GQ_6803809_folding | cytoplasm | - | - | -
MTAP_no_1_fwd_complex_formation | AT250_GQ_6803809_folding => MTAP_no_1_fwd_complex | cytoplasm | - | - | -
AT250_GQ_6803809_misfold_c: AT250_GQ_6803809 Misfolding | AT250_GQ_6803809_folding => AT250_GQ_6803809_misfolding | cytoplasm | - | - | -
AT250_GQ_6803809_degradation_misfolding_c: AT250_GQ_6803809 Misfolding | AT250_GQ_6803809_misfolding => AT250_GQ_6803809_subunit | cytoplasm | - | - | -
r_AT250_GQ_6803809_subunit_degradation | 406 H2O + 406 ATP + AT250_GQ_6803809_subunit => 406 H+ + 406 Phosphate + 5 L-Glutamine + 19 L-Glutamate + 406 ADP + 7 L-Methionine + 25 L-Serine + 31 L-Alanine + 15 L-Aspartate + 21 Glycine + 11 L-Asparagine + 11 L-Arginine + 3 L-Tryptophan + 17 L-Phenylalanine + 17 L-Lysine + 6 L-Tyrosine + 23 L-Threonine + 4 L-Cysteine + 27 L-Leucine + 13 L-Histidine + 22 L-Valine + 18 L-Proline + 19 L-Isoleucine | cytoplasm | - | - | -
GTMLT_no_1_fwd: g-glutamyltransferase | Reduced glutathione + L-Alanine => Cys-Gly + 5-L-Glutamyl-L-alanine | cytoplasm | - | PAS_chr3_0561 | -
AMPTASECG_no_1_fwd: alanyl aminopeptidase (cys-gly) | H2O + Cys-Gly => Glycine + L-Cysteine | cytoplasm | - | PAS_chr3_0388 | -
PPNCL2_no_1_fwd: phosphopantothenate-cysteine ligase | CTP + L-Cysteine + D-4'-Phosphopantothenate => Diphosphate + H+ + CMP + N-((R)-4-Phosphopantothenoyl)-L-cysteine | cytoplasm | - | PAS_chr2-2_0204 | -
PPCDC_no_1_fwd: phosphopantothenoylcysteine decarboxylase | H+ + N-((R)-4-Phosphopantothenoyl)-L-cysteine => CO2 + Pantetheine 4'-phosphate | cytoplasm | - | PAS_chr2-1_0871 | -
PTPATi_no_1_fwd: pantetheine-phosphate adenylyltransferase | H+ + ATP + Pantetheine 4'-phosphate => Diphosphate + Dephospho-CoA | cytoplasm | - | PAS_chr4_0023 | -
DPCOAK_no_1_fwd: dephospho-CoA kinase | ATP + Dephospho-CoA => H+ + ADP + CoA | cytoplasm | - | PAS_chr4_0477 | -
PPCDC_no_2_fwd: phosphopantothenoylcysteine decarboxylase | H+ + N-((R)-4-Phosphopantothenoyl)-L-cysteine => CO2 + Pantetheine 4'-phosphate | cytoplasm | - | PAS_chr3_1031 | -
THZPSN1_PP_no_1_fwd: thiazole phosphate synthesis (xylulose 5-phosphate), yeast-specific | H+ + Glycine + L-Cysteine + O-Acetyl-L-homoserine + D-Xylulose 5-phosphate => 3 H2O + CO2 + Ammonium + Pyruvate + Acetate + 4-Aminobutanoate + 4-Methyl-5-(2-phosphoethyl)-thiazole | cytoplasm | - | PAS_chr3_0648 | -
TMPPP_no_1_fwd: thiamine-phosphate diphosphorylase | H+ + 4-Methyl-5-(2-phosphoethyl)-thiazole + 2-Methyl-4-amino-5-hydroxymethylpyrimidine diphosphate => Diphosphate + Thiamin monophosphate | cytoplasm | - | PAS_chr4_0065 | -
MPK: thiamine-phosphate kinase | ATP + Thiamin monophosphate <=> ADP + Thiamine diphosphate | cytoplasm | - | - | -
TMDPPK_no_1_fwd: thiamine-diphosphate kinase | ATP + Thiamine diphosphate => ADP + Thiamin triphosphate | cytoplasm | - | PAS_chr3_0052 | -
TMPPP_no_2_fwd: thiamine-phosphate diphosphorylase | H+ + 4-Methyl-5-(2-phosphoethyl)-thiazole + 2-Methyl-4-amino-5-hydroxymethylpyrimidine diphosphate => Diphosphate + Thiamin monophosphate | cytoplasm | - | PAS_chr3_0843 | -
IND3ACS: Transferases | Acetate + Indole => 2 H+ + Indole-3-acetate | cytoplasm | - | - | - Closed in the default model.
ACS_no_1_fwd: acetyl-CoA synthetase | ATP + CoA + Acetate => Diphosphate + AMP + Acetyl-CoA | cytoplasm | - | PAS_chr3_0403 | -
ACOHT: Acetyl-CoA:alcohol O-acetyltransferase | Acetyl-CoA + Ethanol => CoA + ethylacetate | cytoplasm | - | - | -
ACHLE3_no_1_fwd: Ethyl acetate-hydrolyzing esterase | H2O + ethylacetate => H+ + Acetate + Ethanol | cytoplasm | - | PAS_chr4_0922 | -
ACS_no_2_fwd: acetyl-CoA synthetase | ATP + CoA + Acetate => Diphosphate + AMP + Acetyl-CoA | cytoplasm | - | PAS_chr2-1_0767 | -
AC2MBTOHT: Alcohol Acetyltransferase (2-methylbutanol) | Acetyl-CoA + 2-methyl-1-butanol => CoA + 2-methylbutyl acetate | cytoplasm | - | - | -
AC2PHETOHT: Alcohol Acetyltransferase (Phenylethanol alcohol) | Acetyl-CoA + 2-Phenylethanol => CoA + Phenethyl acetate | cytoplasm | - | - | -
ACIAMOHT: Isoamyl acetate-hydrolyzing esterase | Acetyl-CoA + Isoamyl alcohol => CoA + Isoamyl acetate | cytoplasm | - | - | -
ACHLE1_no_1_fwd: Isoamyl acetate-hydrolyzing esterase | H2O + Isoamyl acetate => H+ + Acetate + Isoamyl alcohol | cytoplasm | - | PAS_chr4_0922 | -
ACIBUTOHT: Isobutyl acetate-hydrolyzing esterase | Acetyl-CoA + Isobutyl alcohol => CoA + isobutyl acetate | cytoplasm | - | - | -
ACHLE2_no_1_fwd: Isobutyl acetate-hydrolyzing esterase | H2O + isobutyl acetate => H+ + Acetate + Isobutyl alcohol | cytoplasm | - | PAS_chr4_0922 | -
pepat_no_1_fwd: Peptide alpha-N-acetyltransferase | Acetyl-CoA + Peptide => CoA + Nalpha-Acetylpeptide | cytoplasm | - | PAS_chr2-2_0278 | -
pepat_no_2_fwd: Peptide alpha-N-acetyltransferase | Acetyl-CoA + Peptide => CoA + Nalpha-Acetylpeptide | cytoplasm | - | PAS_chr1-1_0373 | -
ACOAH_no_1_fwd: acetyl-CoA hydrolase | H2O + Acetyl-CoA => H+ + CoA + Acetate | cytoplasm | - | PAS_chr3_0253 | -
ACACT1_no_1_fwd: acetyl-CoA C-acetyltransferase | 2 Acetyl-CoA => CoA + Acetoacetyl-CoA | cytoplasm | - | PAS_chr1-4_0304 | -
HMGCOAS_no_1_rvs: Hydroxymethylglutaryl CoA synthase | H2O + Acetyl-CoA + Acetoacetyl-CoA => H+ + CoA + Hydroxymethylglutaryl-CoA | cytoplasm | - | PAS_chr2-1_0191 | -
HMGCOAR_no_1_rvs: Hydroxymethylglutaryl CoA reductase | 2 H+ + 2 NADPH + Hydroxymethylglutaryl-CoA => 2 NADP + CoA + (R)-Mevalonate | cytoplasm | - | PAS_chr2-2_0230 | -
MEVK2_no_1_fwd: mevalonate kinase (ctp) | CTP + (R)-Mevalonate => H+ + CDP + (R)-5-Phosphomevalonate | cytoplasm | - | PAS_chr1-3_0187 | -
PMEVK_no_1_fwd: phosphomevalonate kinase | ATP + (R)-5-Phosphomevalonate => ADP + (R)-5-Diphosphomevalonate | cytoplasm | - | PAS_chr2-2_0318 | -
DPMVD_no_1_fwd: diphosphomevalonate decarboxylase | ATP + (R)-5-Diphosphomevalonate => Phosphate + CO2 + ADP + Isopentenyl diphosphate | cytoplasm | - | PAS_chr1-4_0003 | -
DHDPP_no_1_fwd: Farnesyl diphosphate:Isopentenyl diphosphate farnesyl cistransferase | 13 Isopentenyl diphosphate + Farnesyl diphosphate => 13 Diphosphate + Dehydrodolichol diphosphate | cytoplasm | - | PAS_chr4_0818 | -
DEDOLPP_no_1_fwd: Dehydrodolichol-PP phosphatase | H2O + Dehydrodolichol diphosphate => Diphosphate + Dehydrodolichol | cytoplasm | - | PAS_chr3_0198 | -
DEDOLS_no_1_fwd: Dehydrodolichol saturase | H+ + NADPH + Dehydrodolichol => NADP + Dolichol | cytoplasm | - | PAS_chr1-4_0673 | -
DEDOLS_no_1_rvs: Dehydrodolichol saturase | NADP + Dolichol => H+ + NADPH + Dehydrodolichol | cytoplasm | - | PAS_chr1-4_0673 | -
DOLK_no_1_fwd: Dolichol kinase | CTP + Dolichol => H+ + CDP + Dolichyl phosphate | cytoplasm | - | PAS_chr2-1_0498 | -
NDP11_no_1_fwd: nucleoside-diphosphatase (CDP) | H2O + CDP => H+ + Phosphate + CMP | cytoplasm | - | PAS_chr1-1_0063 | -
CYTK1_no_1_rvs: cytidylate kinase (CMP) | ADP + CDP => ATP + CMP | cytoplasm | - | PAS_chr2-1_0543 | -
NDPK3_no_1_fwd: nucleoside-diphosphate kinase (ATP:CDP) | ATP + CDP => ADP + CTP | cytoplasm | - | PAS_chr2-2_0059 | -
NTP5_no_1_fwd: nucleoside-triphosphatase (CTP) | H2O + CTP => H+ + Phosphate + CDP | cytoplasm | - | PAS_chr1-1_0063 | -
RNDR3_no_1_fwd: ribonucleoside-diphosphate reductase (CDP) | CDP + Reduced thioredoxin => H2O + dCDP + Oxidized thioredoxin | cytoplasm | - | PAS_chr4_0284 | -
CYTK2_no_1_rvs: cytidylate kinase (dCMP) | ADP + dCDP => ATP + dCMP | cytoplasm | - | PAS_chr2-1_0543 | -
fabDNA: FAB DNA mmol/g | 7.819 H2O + 11.077 ATP + 0.763 dAMP + 0.668 dTMP + 1.007 dCMP + 0.819 dGMP => 11.077 H+ + 11.077 Phosphate + 11.077 ADP + fabDNA | cytoplasm | - | - | -
rolDNA: ROL DNA mmol/g | 7.838 H2O + 11.104 ATP + 0.754 dAMP + 1.028 dTMP + 0.851 dCMP + 0.633 dGMP => 11.104 H+ + 11.104 Phosphate + 11.104 ADP + rolDNA | cytoplasm | - | - | - Closed in the default model.
DNA_no_1_fwd: DNA composition (mmol/g) - polymerization | 0.9565 dAMP + 0.9565 dTMP + 0.6674 dCMP + 0.6674 dGMP => DNA | cytoplasm | - | PAS_chr3_0765 and PAS_chr3_0703 and PAS_chr2-1_0868 and PAS_chr2-1_0163 and PAS_chr2-1_0100 and PAS_chr2-1_0697 and PAS_chr2-2_0349 and PAS_chr1-4_0703 and PAS_chr4_0229 and PAS_chr1-3_0083 | -
DNA_no_2_fwd: DNA composition (mmol/g) - polymerization | 0.9565 dAMP + 0.9565 dTMP + 0.6674 dCMP + 0.6674 dGMP => DNA | cytoplasm | - | PAS_chr2-1_0395 | -
DNA_no_3_fwd: DNA composition (mmol/g) - polymerization | 0.9565 dAMP + 0.9565 dTMP + 0.6674 dCMP + 0.6674 dGMP => DNA | cytoplasm | - | PAS_chr2-1_0500 | -
DNA_no_4_fwd: DNA composition (mmol/g) - polymerization | 0.9565 dAMP + 0.9565 dTMP + 0.6674 dCMP + 0.6674 dGMP => DNA | cytoplasm | - | PAS_chr4_0323 | -
CYTK2_no_1_fwd: cytidylate kinase (dCMP) | ATP + dCMP => ADP + dCDP | cytoplasm | - | PAS_chr2-1_0543 | -
NDPK7_no_1_fwd: nucleoside-diphosphate kinase (ATP:dCDP) | ATP + dCDP => ADP + dCTP | cytoplasm | - | PAS_chr2-2_0059 | -
DCTPD_no_1_fwd: dCTP deaminase | H2O + H+ + dCTP => Ammonium + dUTP | cytoplasm | - | PAS_chr1-1_0163 | -